reduced_model_CF_ZeLa_P6_Bio144 (LewisLabUCSD/iCHO3K): genome-scale metabolic model of an organism or community that the file does not name
File reduced_model_CF_ZeLa_P6_Bio144.mat in the GitHub repository LewisLabUCSD/iCHO3K.

The model has 5151 reactions, 3489 metabolites and 2421 genes. Metabolites by compartment: cytosol 1170, mitochondrion 708, endoplasmic reticulum 412, extracellular space 387, peroxisome 360, lysosome 226, Golgi apparatus 150, nucleus 75, mitochondrial intermembrane space 1.

Subsystems (reactions, genes):
- FATTY ACID METABOLISM: 1295, 131
- TRANSPORT, EXTRACELLULAR: 892, 190
- TRANSPORT, MITOCHONDRIAL: 316, 81
- EXTRACELLULAR EXCHANGE: 237, 0
- CHOLESTEROL METABOLISM: 181, 33
- NUCLEOTIDE METABOLISM: 174, 139
- TRANSPORT, ENDOPLASMIC RETICULAR: 131, 37
- UNASSIGNED: 110, 558
- EXCHANGE/DEMAND/SINK: 106, 41
- KERATAN SULFATE METABOLISM: 75, 12
- GLYCEROPHOSPHOLIPID METABOLISM: 75, 112
- BILE ACID SYNTHESIS: 71, 47
- TRANSPORT, LYSOSOMAL: 70, 14
- TRANSPORT, PEROXISOMAL: 65, 28
- SPHINGOLIPID METABOLISM: 59, 103
- TRANSPORT, GOLGI APPARATUS: 48, 43
- FOLATE METABOLISM: 47, 11
- EICOSANOID METABOLISM: 46, 44
- CHONDROITIN SULFATE DEGRADATION: 44, 13
- CHONDROITIN SYNTHESIS: 44, 40
- GLYCOSPHINGOLIPID METABOLISM: 42, 60
- INOSITOL PHOSPHATE METABOLISM: 42, 98
- GLYCOLYSIS/GLUCONEOGENESIS: 40, 84
- TRANSPORT, NUCLEAR: 39, 3
- TYROSINE METABOLISM: 36, 41
- PURINE METABOLISM: 36, 31
- PYRIMIDINE METABOLISM: 34, 33
- PENTOSE PHOSPHATE PATHWAY: 33, 30
- UREA CYCLE: 30, 33
- NAD METABOLISM: 30, 47
- ARGININE AND PROLINE METABOLISM: 29, 30
- HEPARAN SULFATE DEGRADATION: 27, 8
- TRYPTOPHAN METABOLISM: 26, 48
- AMINOSUGAR METABOLISM: 25, 26
- PHOSPHATIDYLINOSITOL PHOSPHATE METABOLISM: 24, 27
- O-GLYCAN SYNTHESIS: 23, 60
- N-GLYCAN METABOLISM: 22, 26
- KERATAN SULFATE SYNTHESIS: 22, 22
- GLYCINE, SERINE, ALANINE AND THREONINE METABOLISM: 21, 25
- STEROID METABOLISM: 21, 25
- LYSINE METABOLISM: 21, 49
- VALINE, LEUCINE, AND ISOLEUCINE METABOLISM: 21, 37
- CITRIC ACID CYCLE: 20, 27
- UBIQUINONE AND OTHER TERPENOID-QUINONE SYNTHESIS: 20, 7
- FRUCTOSE AND MANNOSE METABOLISM: 20, 25
- METHIONINE AND CYSTEINE METABOLISM: 19, 24
- COA METABOLISM: 19, 13
- ANDROGEN AND ESTROGEN SYNTHESIS AND METABOLISM: 19, 32
- PYRUVATE METABOLISM: 19, 31
- PORPHYRIN METABOLISM: 15, 15
- GLUTATHIONE METABOLISM: 14, 19
- VITAMIN A METABOLISM: 14, 27
- TETRAHYDROBIOPTERIN METABOLISM: 14, 6
- PHENYLALANINE METABOLISM: 13, 36
- ARACHIDONIC ACID METABOLISM: 12, 16
- GLYOXYLATE AND DICARBOXYLATE METABOLISM: 10, 30
- VITAMIN B6 METABOLISM: 10, 5
- GALACTOSE METABOLISM: 10, 17
- ALANINE AND ASPARTATE METABOLISM: 9, 9
- BETA-ALANINE METABOLISM: 9, 23
- GLUTAMATE METABOLISM: 9, 13
- BLOOD GROUP SYNTHESIS: 9, 12
- GLYCEROLIPID METABOLISM: 9, 20
- PROPANOATE METABOLISM: 8, 13
- HISTIDINE METABOLISM: 7, 16
- INTRACELLULAR DEMAND: 7, 0
- BIOMASS: 6, 60
- STARCH AND SUCROSE METABOLISM: 6, 8
- GLYCOSYLPHOSPHATIDYLINOSITOL-ANCHOR BIOSYNTHESIS: 6, 6
- C5-BRANCHED DIBASIC ACID METABOLISM: 6, 4
- CYTOCHROME METABOLISM: 6, 18
- ROS DETOXIFICATION: 6, 3
- SQUALENE AND CHOLESTEROL SYNTHESIS: 5, 5
- PROTEIN ASSEMBLY: 5, 18
- THIAMINE METABOLISM: 5, 2
- BUTANOATE METABOLISM: 5, 10
- HYALURONAN METABOLISM: 5, 9
- OXIDATIVE PHOSPHORYLATION: 4, 43
- R GROUP SYNTHESIS: 4, 0
- INTRACELLULAR SOURCE/SINK: 4, 0
- PROTEIN MODIFICATION: 3, 199
- NUCLEOTIDE SALVAGE PATHWAY: 3, 2
- TAURINE AND HYPOTAURINE METABOLISM: 3, 4
- CARNITINE SHUTTLE: 3, 2
- D-ALANINE METABOLISM: 3, 3
- PROTEIN DEGRADATION: 3, 1
- GLYCAN AND GLYCOSAMINOGLYCAN METABOLISM: 2, 4
- VITAMIN B2 METABOLISM: 2, 2
- ASCORBATE AND ALDARATE METABOLISM: 2, 3
- VITAMIN D METABOLISM: 2, 5
- SELENOAMINO ACID METABOLISM: 2, 1
- METHIONINE METABOLISM: 1, 3
- PENTOSE AND GLUCURONATE INTERCONVERSIONS: 1, 2
- AMINO ACID DERIVATIVE: 1, 3
- CYSTEINE METABOLISM: 1, 1
- FATTY ACID OXIDATION: 1, 3